Clostridium difficile R20291 (csbl/Jenior_CdifficileGENRE_2021): Aminoacyl-tRNA biosynthesis
Organism: Clostridioides difficile R20291
20 reactions and 23 genes.
The model file names no subsystems; reactions are grouped by the subsystem or pathway that their identifiers have in BiGG, VMH, KEGG or MetaCyc, so a group may be only a fragment of its pathway.

reaction | equation | compartment | EC | gene rule | PMID
rxn06300_c: L-Alanine:tRNA(Ala) ligase (AMP-forming) | ATP + L-Alanine + 0.05 RNA transcription ⇌ PPi + AMP + H+ + L-Alanyl-tRNA | cytosol | 6.1.1.7 | 645463.3.peg.1199 | -
rxn06432_c: L-Arginine:tRNA(Arg) ligase (AMP-forming) | ATP + L-Arginine + 0.05 RNA transcription ⇌ PPi + AMP + H+ + L-Arginyl-tRNA | cytosol | 6.1.1.19 | 645463.3.peg.693 | -
rxn06434_c: L-Asparagine:tRNA(Asn) ligase (AMP-forming) | ATP + L-Asparagine + 0.05 RNA transcription ⇌ PPi + AMP + H+ + Asn-tRNA(Asn) | cytosol | 6.1.1.22 | 645463.3.peg.2293 | -
rxn06936_c: L-Aspartate:tRNA(Asp) ligase (AMP-forming) | ATP + L-Aspartate + 0.05 RNA transcription ⇌ PPi + AMP + H+ + L-Aspartyl-tRNA(Asp) | cytosol | 6.1.1.12, 6.1.1.23 | 645463.3.peg.2788 | -
rxn06435_c: L-Cysteine:tRNA(Cys) ligase (AMP-forming) | ATP + L-Cysteine + 0.05 RNA transcription ⇌ PPi + AMP + H+ + L-Cysteinyl-tRNA(Cys) | cytosol | 6.1.1.16 | 645463.3.peg.54 | -
rxn06437_c: L-Glutamine:tRNA(Gln) ligase (AMP-forming) | ATP + L-Glutamine + 0.05 RNA transcription ⇌ PPi + AMP + H+ + Gln-tRNA(Gln) | cytosol | 6.1.1.18 | 645463.3.peg.2106 | -
rxn06436_c: L-Glutamate:tRNA(Gln) ligase (AMP-forming) | ATP + L-Glutamate + 0.05 RNA transcription ⇌ PPi + AMP + H+ + Glu-tRNA(Gln) | cytosol | 6.1.1.24 | 645463.3.peg.52 | -
rxn06438_c: Glycine:tRNA(Gly) ligase (AMP-forming) | ATP + Glycine + 0.05 RNA transcription ⇌ PPi + AMP + H+ + Glycyl-tRNA(Gly) | cytosol | 6.1.1.14 | 645463.3.peg.2479 and 645463.3.peg.2480 | -
rxn06439_c: L-Histidine:tRNA(His) ligase (AMP-forming) | ATP + L-Histidine + 0.05 RNA transcription ⇌ PPi + AMP + H+ + L-Histidyl-tRNA(His) | cytosol | 6.1.1.21 | 645463.3.peg.2789 | -
rxn06440_c: L-Isoleucine:tRNA(Ile) ligase (AMP-forming) | ATP + L-Isoleucine + 0.05 RNA transcription ⇌ PPi + AMP + H+ + L-Isoleucyl-tRNA(Ile) | cytosol | 6.1.1.5 | 645463.3.peg.2662 | -
rxn06441_c: L-Leucine:tRNA(Leu) ligase (AMP-forming) | ATP + L-Leucine + 0.05 RNA transcription ⇌ PPi + AMP + H+ + L-Leucyl-tRNA | cytosol | 6.1.1.4 | 645463.3.peg.2569 | -
rxn06442_c: L-Lysine:tRNALys ligase (AMP-forming) | ATP + L-Lysine + 0.05 RNA transcription ⇌ PPi + AMP + H+ + L-Lysyl-tRNA | cytosol | 6.1.1.6 | 645463.3.peg.3595 | -
rxn06443_c: L-Methionine:tRNAMet ligase (AMP-forming) | ATP + L-Methionine + 0.05 RNA transcription ⇌ PPi + AMP + H+ + L-Methionyl-tRNA | cytosol | 6.1.1.10 | 645463.3.peg.3581 | -
rxn06444_c: L-Phenylalanine:tRNA(Ala) ligase (AMP-forming) | ATP + L-Phenylalanine + 0.05 RNA transcription ⇌ PPi + AMP + H+ + L-Phenylalanyl-tRNA(Phe) | cytosol | 6.1.1.20 | 645463.3.peg.681 and 645463.3.peg.682 | -
rxn06445_c: L-Proline:tRNA(Pro) ligase (AMP-forming) | ATP + L-Proline + 0.05 RNA transcription ⇌ PPi + AMP + H+ + L-Prolyl-tRNA(Pro) | cytosol | 6.1.1.15 | 645463.3.peg.50 | -
rxn06446_c: L-Serine:tRNA(Ser) ligase (AMP-forming) | ATP + L-Serine + 0.05 RNA transcription ⇌ PPi + AMP + H+ + L-Seryl-tRNA(Ser) | cytosol | 6.1.1.11 | 645463.3.peg.14 or 645463.3.peg.2893 | -
rxn06447_c: L-Threonine:tRNA(Thr) ligase (AMP-forming) | ATP + L-Threonine + 0.05 RNA transcription ⇌ PPi + AMP + H+ + L-Threonyl-tRNA(Thr) | cytosol | 6.1.1.3 | 645463.3.peg.530 | -
rxn06448_c: L-Tryptophan -tRNA(Trp) ligase (AMP-forming) | ATP + L-Tryptophan + 0.05 RNA transcription ⇌ PPi + AMP + H+ + L-Tryptophanyl-tRNA(Trp) | cytosol | 6.1.1.2 | 645463.3.peg.2653 | -
rxn06280_c: L-Tyrosine:tRNA(Tyr) ligase (AMP-forming) | ATP + L-Tyrosine + 0.05 RNA transcription ⇌ PPi + AMP + H+ + L-Tyrosyl-tRNA(Tyr) | cytosol | 6.1.1.1 | 645463.3.peg.1451 | -
rxn06449_c: L-Valine:tRNAVal ligase (AMP-forming) | ATP + L-Valine + 0.05 RNA transcription ⇌ PPi + AMP + H+ + L-Valyl-tRNA(Val) | cytosol | 6.1.1.9 | 645463.3.peg.3307 | -